Leptolyngbya_sp.O-77 (paromita98/RECONSTRUCTION-OF-GENOME-SCALE-METABOLIC-MODEL): CDP-diacylglycerol biosynthesis III
Organism: an organism or community that the file does not name
34 reactions and 3 genes.

reaction | equation | compartment | EC | gene rule | PMID
rxn00611_c0: sn-Glycerol-3-phosphate:NAD+ 2-oxidoreductase | H+ + NADH + Glycerone-phosphate => NAD + Glycerol-3-phosphate | cytosol | 1.1.1.8 | NZ_AP017367_1_2100288_2101181 | -
rxn00612_c0: sn-Glycerol-3-phosphate:NADP+ 2-oxidoreductase | H+ + NADPH + Glycerone-phosphate => NADP + Glycerol-3-phosphate | cytosol | 1.1.1.94 | NZ_AP017367_1_2100288_2101181 | -
rxn06141_c0: Acyl-CoA:2-acyl-sn-glycerol-3-phosphate O-acyltransferase | Acyl-CoA + 2-Acyl-sn-glycerol 3-phosphate => H+ + CoA + 1,2-diacyl-sn-glycerol 3-phosphate | cytosol | 2.3.1.51 | NZ_AP017367_1_2674524_2673886 | -
rxn06043_c0: CTP:phosphatidate cytidyltransferase | CTP + 1,2-diacyl-sn-glycerol 3-phosphate <=> PPi + H+ + CDP-diacylglycerol | cytosol | 2.7.7.41 | NZ_AP017367_1_298460_297681 | -
rxn08083_c0: 1-tetradecanoyl-sn-glycerol 3-phosphate O-acyltransferase (n-C12:0) | H+ + Dodecanoyl-ACP + 1-dodecanoyl-sn-glycerol 3-phosphate => ACP + 1,2-didodecanoyl-sn-glycerol 3-phosphate | cytosol | 2.3.1.51 | NZ_AP017367_1_2674524_2673886 | -
rxn08084_c0: 1-tetradecanoyl-sn-glycerol 3-phosphate O-acyltransferase (n-C14:0) | H+ + Myristoyl-ACP + 1-tetradecanoyl-sn-glycerol 3-phosphate <=> ACP + 1,2-ditetradecanoyl-sn-glycerol 3-phosphate | cytosol | 2.3.1.51 | NZ_AP017367_1_2674524_2673886 | -
rxn08307_c0: CDP-diacylglycerol synthetase (n-C14:0) | CTP + 1,2-ditetradecanoyl-sn-glycerol 3-phosphate => PPi + H+ + CDP-1,2-ditetradecanoylglycerol | cytosol | 2.7.7.41 | NZ_AP017367_1_298460_297681 | -
rxn08306_c0: CDP-diacylglycerol synthetase (n-C12:0) | CTP + 1,2-didodecanoyl-sn-glycerol 3-phosphate => PPi + H+ + CDP-1,2-didodecanoylglycerol | cytosol | 2.7.7.41 | NZ_AP017367_1_298460_297681 | -
rxn08085_c0: 1-tetradec-7-enoyl-sn-glycerol 3-phosphate O-acyltransferase (n-C14:1) | Tetradecenoyl-ACP + 1-tetradec-7-enoyl-sn-glycerol 3-phosphate => ACP + 1,2-ditetradec-7-enoyl-sn-glycerol 3-phosphate | cytosol | 2.3.1.51 | NZ_AP017367_1_2674524_2673886 | -
rxn08308_c0: CDP-diacylglycerol synthetase (n-C14:1) | CTP + 1,2-ditetradec-7-enoyl-sn-glycerol 3-phosphate => PPi + H+ + CDP-1,2-ditetradec-7-enoylglycerol | cytosol | 2.7.7.41 | NZ_AP017367_1_298460_297681 | -
rxn08086_c0: 1-hexadecanoyl-sn-glycerol 3-phosphate O-acyltransferase (n-C16:0) | Palmitoyl-ACP + 1-hexadecanoyl-sn-glycerol 3-phosphate => ACP + 1,2-dihexadecanoyl-sn-glycerol 3-phosphate | cytosol | 2.3.1.51 | NZ_AP017367_1_2674524_2673886 | -
rxn08309_c0: CDP-diacylglycerol synthetase (n-C16:0) | CTP + 1,2-dihexadecanoyl-sn-glycerol 3-phosphate => PPi + H+ + CDP-1,2-dihexadecanoylglycerol | cytosol | 2.7.7.41 | NZ_AP017367_1_298460_297681 | -
rxn08087_c0: 1-hexadec-7-enoyl-sn-glycerol 3-phosphate O-acyltransferase (n-C16:1) | Hexadecenoyl-ACP + 1-hexadec-9-enoyl-sn-glycerol 3-phosphate => ACP + 1,2-dihexadec-9-enoyl-sn-glycerol 3-phosphate | cytosol | 2.3.1.51 | NZ_AP017367_1_2674524_2673886 | -
rxn08310_c0: CDP-diacylglycerol synthetase (n-C16:1) | CTP + 1,2-dihexadec-9-enoyl-sn-glycerol 3-phosphate => PPi + H+ + CDP-1,2-dihexadec-9-enoylglycerol | cytosol | 2.7.7.41 | NZ_AP017367_1_298460_297681 | -
rxn08088_c0: 1-octadecanoyl-sn-glycerol 3-phosphate O-acyltransferase (n-C18:0) | H+ + Octadecanoyl-ACP + 1-octadecanoyl-sn-glycerol 3-phosphate => ACP + 1,2-dioctadecanoyl-sn-glycerol 3-phosphate | cytosol | 2.3.1.51 | NZ_AP017367_1_2674524_2673886 | -
rxn08311_c0: CDP-diacylglycerol synthetase (n-C18:0) | CTP + 1,2-dioctadecanoyl-sn-glycerol 3-phosphate => PPi + H+ + CDP-1,2-dioctadecanoylglycerol | cytosol | 2.7.7.41 | NZ_AP017367_1_298460_297681 | -
rxn08089_c0: 1-octadec-7-enoyl-sn-glycerol 3-phosphate O-acyltransferase (n-C18:1) | Octadecenoyl-ACP + 1-octadec-11-enoyl-sn-glycerol 3-phosphate => ACP + 1,2-dioctadec-11-enoyl-sn-glycerol 3-phosphate | cytosol | 2.3.1.51 | NZ_AP017367_1_2674524_2673886 | -
rxn08312_c0: CDP-diacylglycerol synthetase (n-C18:1) | CTP + 1,2-dioctadec-11-enoyl-sn-glycerol 3-phosphate => PPi + H+ + CDP-1,2-dioctadec-11-enoylglycerol | cytosol | 2.7.7.41 | NZ_AP017367_1_298460_297681 | -
rxn10211_c0: palmitoyl-1-acylglycerol-3-phosphate O-acyltransferase | Palmitoyl-CoA + 1-hexadecanoyl-sn-glycerol 3-phosphate => CoA + 1,2-dihexadecanoyl-sn-glycerol 3-phosphate | cytosol | 2.3.1.51 | NZ_AP017367_1_2674524_2673886 | -
rxn10212_c0: myristoyl-1-acylglycerol-3-phosphate O-acyltransferase | H+ + Myristoyl-CoA + 1-tetradecanoyl-sn-glycerol 3-phosphate => CoA + 1,2-ditetradecanoyl-sn-glycerol 3-phosphate | cytosol | 2.3.1.51 | NZ_AP017367_1_2674524_2673886 | -
rxn10213_c0: stearoyl-1-acylglycerol-3-phosphate O-acyltransferase | H+ + strcoa + 1-octadecanoyl-sn-glycerol 3-phosphate => CoA + 1,2-dioctadecanoyl-sn-glycerol 3-phosphate | cytosol | 2.3.1.51 | NZ_AP017367_1_2674524_2673886 | -
rxn10214_c0: isoheptadecanoyl-1-acylglycerol-3-phosphate O-acyltransferase | fa11coa + 1-isoheptadecanoyl-sn-glycerol 3-phosphate => H+ + CoA + 1,2-diisoheptadecanoyl-sn-glycerol 3-phosphate | cytosol | 2.3.1.51 | NZ_AP017367_1_2674524_2673886 | -
rxn10220_c0: isoheptadecanoyl-phosphatidate cytidylyltransferase | CTP + 1,2-diisoheptadecanoyl-sn-glycerol 3-phosphate <=> PPi + H+ + CDP-1,2-diisoheptadecanoylglycerol | cytosol | 2.7.7.41 | NZ_AP017367_1_298460_297681 | -
rxn10215_c0: anteisoheptadecanoyl-1-acylglycerol-3-phosphate O-acyltransferase | fa12coa + 1-anteisoheptadecanoyl-sn-glycerol 3-phosphate => H+ + CoA + 1,2-dianteisoheptadecanoyl-sn-glycerol 3-phosphate | cytosol | 2.3.1.51 | NZ_AP017367_1_2674524_2673886 | -
rxn10221_c0: anteisoheptadecanoyl-phosphatidate cytidylyltransferase | CTP + 1,2-dianteisoheptadecanoyl-sn-glycerol 3-phosphate <=> PPi + H+ + CDP-1,2-dianteisoheptadecanoylglycerol | cytosol | 2.7.7.41 | NZ_AP017367_1_298460_297681 | -
rxn10216_c0: isotetradecanoyl-1-acylglycerol-3-phosphate O-acyltransferase | fa1coa + 1-isotetradecanoyl-sn-glycerol 3-phosphate => H+ + CoA + 1,2-diisotetradecanoyl-sn-glycerol 3-phosphate | cytosol | 2.3.1.51 | NZ_AP017367_1_2674524_2673886 | -
rxn10222_c0: isotetradecanoyl-phosphatidate cytidylyltransferase | CTP + 1,2-diisotetradecanoyl-sn-glycerol 3-phosphate <=> PPi + H+ + CDP-1,2-diisotetradecanoylglycerol | cytosol | 2.7.7.41 | NZ_AP017367_1_298460_297681 | -
rxn10217_c0: isopentadecanoyl-1-acylglycerol-3-phosphate O-acyltransferase | fa3coa + 1-isopentadecanoyl-sn-glycerol 3-phosphate => H+ + CoA + 1,2-diisopentadecanoyl-sn-glycerol 3-phosphate | cytosol | 2.3.1.51 | NZ_AP017367_1_2674524_2673886 | -
rxn10223_c0: isopentadecanoyl-phosphatidate cytidylyltransferase | CTP + 1,2-diisopentadecanoyl-sn-glycerol 3-phosphate <=> PPi + H+ + CDP-1,2-diisopentadecanoylglycerol | cytosol | 2.7.7.41 | NZ_AP017367_1_298460_297681 | -
rxn10218_c0: anteisopentadecanoyl-1-acylglycerol-3-phosphate O-acyltransferase | fa4coa + 1-anteisopentadecanoyl-sn-glycerol 3-phosphate => H+ + CoA + 1,2-dianteisopentadecanoyl-sn-glycerol 3-phosphate | cytosol | 2.3.1.51 | NZ_AP017367_1_2674524_2673886 | -
rxn10224_c0: anteisopentadecanoyl-phosphatidate cytidylyltransferase | CTP + 1,2-dianteisopentadecanoyl-sn-glycerol 3-phosphate <=> PPi + H+ + CDP-1,2-dianteisopentadecanoylglycerol | cytosol | 2.7.7.41 | NZ_AP017367_1_298460_297681 | -
rxn10219_c0: isohexadecanoyl-1-acylglycerol-3-phosphate O-acyltransferase | fa6coa + 1-isohexadecanoyl-sn-glycerol 3-phosphate => H+ + CoA + 1,2-diisohexadecanoyl-sn-glycerol 3-phosphate | cytosol | 2.3.1.51 | NZ_AP017367_1_2674524_2673886 | -
rxn10225_c0: isohexadecanoyl-phosphatidate cytidylyltransferase | CTP + 1,2-diisohexadecanoyl-sn-glycerol 3-phosphate <=> PPi + H+ + CDP-1,2-diisohexadecanoylglycerol | cytosol | 2.7.7.41 | NZ_AP017367_1_298460_297681 | -
rxn10457_c0: CDP-2-O-(3'-hydroxy)geranyl-3-O-geranyl-sn-glycerol synthase | CTP + 2-O-(3’-hydroxy)geranyl-3-O-geranyl-sn-glycerol => PPi + CDP-2-O-(3’-hydroxy)geranyl-3-O-geranyl-sn-glycerol | cytosol | 2.7.7.41 | NZ_AP017367_1_298460_297681 | -

Genes: NZ_AP017367_1_2100288_2101181, NZ_AP017367_1_298460_297681, NZ_AP017367_1_2674524_2673886